A KEGG organism pathway
Organism: Babesia bigemina (Eukaryotes > Protists > Alveolates > Apicomplexans)
Derived from the reference map by orthology, which does not show that the pathway is active here.
Only part of this genome's gene assignments is listed here.

Reaction sequence 1:
1) Glycerone phosphate <=> D-Glyceraldehyde 3-phosphate. D-Glyceraldehyde 3-phosphate <=> Glycerone phosphate (R01015, EC 5.3.1.1). Catalysed by triosephosphate isomerase (TIM): BBBOND_0201310, BBBOND_0306540.
2) D-Glyceraldehyde 3-phosphate <=> 3-Phospho-D-glyceroyl phosphate. D-Glyceraldehyde 3-phosphate + Orthophosphate + NAD+ <=> 3-Phospho-D-glyceroyl phosphate + NADH + H+ (R01061, EC 1.2.1.12). Catalysed by glyceraldehyde 3-phosphate dehydrogenase (phosphorylating): BBBOND_0202520.
3) 3-Phospho-D-glyceroyl phosphate <=> 3-Phospho-D-glycerate. ATP + 3-Phospho-D-glycerate <=> ADP + 3-Phospho-D-glyceroyl phosphate (R01512, EC 2.7.2.3). Catalysed by phosphoglycerate kinase: BBBOND_0105450.
4) 3-Phospho-D-glycerate <=> 2-Phospho-D-glycerate. 2-Phospho-D-glycerate <=> 3-Phospho-D-glycerate (R01518, EC 5.4.2.11). Catalysed by 2,3-bisphosphoglycerate-dependent phosphoglycerate mutase: BBBOND_0306780.
5) 2-Phospho-D-glycerate <=> Phosphoenolpyruvate. 2-Phospho-D-glycerate <=> Phosphoenolpyruvate + H2O (R00658, EC 4.2.1.11). Catalysed by enolase 1/2/3: BBBOND_0306700.
6) Phosphoenolpyruvate => Pyruvate. ATP + Pyruvate <=> ADP + Phosphoenolpyruvate (R00200, EC 2.7.1.40). Catalysed by pyruvate kinase: BBBOND_0307100.

Reaction sequence 2:
1) Oxaloacetate + Acetyl-CoA => Citrate. Citrate + CoA <=> Acetyl-CoA + H2O + Oxaloacetate (R00351, EC 2.3.3.1). Catalysed by citrate synthase: BBBOND_0103300.
2) Citrate => Isocitrate. Citrate <=> cis-Aconitate + H2O (R01325, EC 4.2.1.3). Catalysed by aconitate hydratase: BBBOND_0404160. Then: Isocitrate <=> cis-Aconitate + H2O (R01900, EC 4.2.1.3). Catalysed by aconitate hydratase: BBBOND_0404160. Alternatively: Citrate <=> Isocitrate (R01324, EC 4.2.1.3). Catalysed by aconitate hydratase: BBBOND_0404160.
3) Isocitrate => 2-Oxoglutarate. Isocitrate + NADP+ <=> Oxalosuccinate + NADPH + H+ (R01899, EC 1.1.1.42). Catalysed by isocitrate dehydrogenase: BBBOND_0306150. Then: Oxalosuccinate <=> 2-Oxoglutarate + CO2 (R00268, EC 1.1.1.42). Catalysed by isocitrate dehydrogenase: BBBOND_0306150. Alternatively: Isocitrate + NADP+ <=> 2-Oxoglutarate + CO2 + NADPH + H+ (R00267, EC 1.1.1.42). Catalysed by isocitrate dehydrogenase: BBBOND_0306150.

Further reactions:
* L-Methionine => S-Adenosyl-L-methionine. Orthophosphate + Diphosphate + S-Adenosyl-L-methionine <=> ATP + L-Methionine + H2O (R00177, EC 2.5.1.6). Catalysed by S-adenosylmethionine synthetase: BBBOND_0313510.
* D-Ribulose 5-phosphate <=> D-Ribose 5-phosphate. D-Ribose 5-phosphate <=> D-Ribulose 5-phosphate (R01056, EC 5.3.1.6). Catalysed by ribose 5-phosphate isomerase A: BBBOND_0304000.
* D-Fructose 1,6-bisphosphate <=> D-Glyceraldehyde 3-phosphate. D-Fructose 1,6-bisphosphate <=> Glycerone phosphate + D-Glyceraldehyde 3-phosphate (R01068, EC 4.1.2.13). Catalysed by fructose-bisphosphate aldolase, class I: BBBOND_0403010.
* D-Ribose 5-phosphate => 5-Phospho-alpha-D-ribose 1-diphosphate. ATP + D-Ribose 5-phosphate <=> AMP + 5-Phospho-alpha-D-ribose 1-diphosphate (R01049, EC 2.7.6.1). Catalysed by ribose-phosphate pyrophosphokinase: BBBOND_0105440.
* Glycine <=> L-Serine. 5,10-Methylenetetrahydrofolate + Glycine + H2O <=> Tetrahydrofolate + L-Serine (R00945, EC 2.1.2.1). Catalysed by glycine hydroxymethyltransferase: BBBOND_0208910.

This pathway is Biosynthesis of amino acids - Babesia bigemina.
KEGG pathway bbig01230
Class: Pathway map

Modules complete in this genome:
* Citrate cycle, first carbon oxidation, oxaloacetate => 2-oxoglutarate (M00010)
* Glycolysis, core module involving three-carbon compounds (M00002)
* PRPP biosynthesis, ribose-5P => PRPP (M00005)
